Polyketide sugar unit biosynthesis - Bordetella sp. J329
KEGG pathway boj00523
Organism: Bordetella sp. J329 (Prokaryotes > Bacteria > Betaproteobacteria > Bordetella)
The steps and any description are KEGG's general ones. This genome's genes are matched to them by orthology.
Class: Metabolism > Metabolism of terpenoids and polyketides

[dTDP-L-Rha biosynthesis, Glc-1P => dTDP-L-Rha (module M00793, complete in this genome)]
1) D-Glucose 1-phosphate => dTDP-glucose. dTTP + D-Glucose 1-phosphate <=> Diphosphate + dTDP-glucose (R02328, EC 2.7.7.24). Catalysed by glucose-1-phosphate thymidylyltransferase: CBF45_06205.
2) dTDP-glucose => dTDP-4-oxo-6-deoxy-D-glucose. dTDP-glucose <=> dTDP-4-oxo-6-deoxy-D-glucose + H2O (R06513, EC 4.2.1.46). Catalysed by dTDP-glucose 4,6-dehydratase: CBF45_06215.
3) dTDP-4-oxo-6-deoxy-D-glucose <=> dTDP-4-dehydro-beta-L-rhamnose (R06514, EC 5.1.3.13). Catalysed by dTDP-4-dehydrorhamnose 3,5-epimerase: CBF45_06200.
4) dTDP-4-dehydro-beta-L-rhamnose => dTDP-L-rhamnose. dTDP-L-rhamnose + NADP+ <=> dTDP-4-dehydro-beta-L-rhamnose + NADPH + H+ (R02777, EC 1.1.1.133). Catalysed by dTDP-4-dehydrorhamnose reductase: CBF45_06210.

[Modules complete in this genome]
  dTDP-L-Rha biosynthesis, Glc-1P => dTDP-L-Rha (M00793)
